SRR9275361.asm1 (Gibbons-Lab/2021_microbiome_course_data): Alternate Carbon Metabolism
Organism: an organism or community that the file does not name
109 reactions and 78 genes.
The model file names no subsystems; reactions are grouped by the subsystem or pathway that their identifiers have in BiGG, VMH, KEGG or MetaCyc, so a group may be only a fragment of its pathway.

1. S-Propane-1,2-diol facilitated transport (12PPDt)
   (S)-Propane-1,2-diol [extracellular space] <=> (S)-Propane-1,2-diol [cytosol]
   Genes: k141_18_3
   MetaNetX MNXR94684

2. Lacaldehyde reductase (S-propane-1,2-diol forming) (LCARS), EC 1.1.1.77
   H+ + L-Lactaldehyde + Nicotinamide adenine dinucleotide - reduced <=> (S)-Propane-1,2-diol + Nicotinamide adenine dinucleotide  (cytosol)
   Genes: k141_57_16 or k141_5_41 or k141_83_28 or k141_87_25
   Rhea 15933, 15934; KEGG R02258; MetaNetX MNXR95714

3. 1,3-propanediol dehydrogenase (13PPDH2)
   3-Hydroxypropanal + H+ + Nicotinamide adenine dinucleotide phosphate - reduced <=> 1,3-Propanediol + Nicotinamide adenine dinucleotide phosphate  (cytosol)
   Genes: k141_57_16

4. 2-dehydro-3-deoxy-D-arabinonate Aldolase (2DDARAA)
   2-dehydro-3-deoxy-D-arabinonate <=> Glycolaldehyde + Pyruvate  (cytosol)
   Genes: k141_75_11

5. 2-dehydro-D-gluconate reductase (NADH) (2DGLCNRx)
   2-Dehydro-D-gluconate + H+ + Nicotinamide adenine dinucleotide - reduced => D-Gluconate + Nicotinamide adenine dinucleotide  (cytosol)
   Genes: k141_55_2
   Rhea 27910, 27911; MetaNetX MNXR94783

6. 5-keto-D-gluconate 5-reductase (5DKGR)
   D-Gluconate + Nicotinamide adenine dinucleotide <=> 5-Dehydro-D-gluconate + H+ + Nicotinamide adenine dinucleotide - reduced  (cytosol)
   Genes: k141_42_6

7. 5-dehydro-D-gluconate reductase (5DGLCNR), EC 1.1.1.69
   5-Dehydro-D-gluconate + H+ + Nicotinamide adenine dinucleotide phosphate - reduced => D-Gluconate + Nicotinamide adenine dinucleotide phosphate  (cytosol)
   Genes: k141_42_6
   Rhea 23936, 23937; KEGG R01740; MetaNetX MNXR95065

8. Gluconokinase (GNK), EC 2.7.1.12
   ATP + D-Gluconate => 6-Phospho-D-gluconate + ADP + H+  (cytosol)
   Genes: k141_26_6 or k141_75_90
   Rhea 19433, 19434; KEGG R01737; MetaNetX MNXR100390

9. Phosphogluconate phosphatase (GNP)
   6-Phospho-D-gluconate + H2O => D-Gluconate + Phosphate  (cytosol)
   Genes: k141_86_40

10. L-idonate 5-dehydrogenase (IDOND), EC 1.1.1.264, 1.1.1.366
   5-Dehydro-D-gluconate + H+ + Nicotinamide adenine dinucleotide - reduced <=> L-Idonate + Nicotinamide adenine dinucleotide  (cytosol)
   Rhea 21172, 21173; KEGG R05683; MetaNetX MNXR100801

11. 2-dehydro-D-gluconate reductase (NADPH) (2DGLCNRy), EC 1.1.1.215
   2-Dehydro-D-gluconate + H+ + Nicotinamide adenine dinucleotide phosphate - reduced => D-Gluconate + Nicotinamide adenine dinucleotide phosphate  (cytosol)
   Genes: k141_55_2
   Rhea 16653, 16654; KEGG R01739; MetaNetX MNXR94784

12. N-acetylmuramate 6-phosphate hydrolase (ACM6PH), EC 4.2.1.126
   N-acetylmuramate 6-phosphate + H2O => N-Acetyl-D-glucosamine 6-phosphate + D-Lactate  (cytosol)
   Rhea 26410, 26411; KEGG R08555; MetaNetX MNXR95273

13. N-acetylglucosamine-6-phosphate deacetylase (AGDC), EC 3.5.1.25
   N-Acetyl-D-glucosamine 6-phosphate + H2O => Acetate + D-Glucosamine 6-phosphate  (cytosol)
   Genes: k141_71_21
   Rhea 22936, 22937; KEGG R02059; MetaNetX MNXR95528

14. Glucosamine-6-phosphate deaminase (G6PDA), EC 3.5.99.6
   D-Glucosamine 6-phosphate + H2O => D-Fructose 6-phosphate + Ammonium  (cytosol)
   Genes: k141_71_20
   KEGG R00765; MetaNetX MNXR99905

15. D-fructose 6-phosphate phosphatase (F6PP)
   D-Fructose 6-phosphate + H2O => D-Fructose + Phosphate  (cytosol)
   Genes: k141_74_47
   MetaNetX MNXR99077

16. Hexokinase (D-fructose:ATP) (HEX7), EC 2.7.1.1, 2.7.1.4
   ATP + D-Fructose => ADP + D-Fructose 6-phosphate + H+  (cytosol)
   Genes: k141_29_7 or k141_57_13 or k141_71_16 or k141_71_18 or k141_87_44
   KEGG R00867; MetaNetX MNXR100614

17. Mannose-6-phosphate isomerase (MAN6PI), EC 5.3.1.8
   D-Mannose 6-phosphate <=> D-Fructose 6-phosphate  (cytosol)
   Genes: k141_24_2 or k141_60_53
   KEGG R01819; MetaNetX MNXR101382

18. Sorbitol-6-phosphate dehydrogenase (SBTPD), EC 1.1.1.140
   Nicotinamide adenine dinucleotide + D-Sorbitol 6-phosphate <=> D-Fructose 6-phosphate + H+ + Nicotinamide adenine dinucleotide - reduced  (cytosol)
   Rhea 19837, 19838; KEGG R05607; MetaNetX MNXR104285

19. Xylose isomerase (XYLI2), EC 5.3.1.5
   D-Glucose <=> D-Fructose  (cytosol)
   Genes: k141_81_33
   Rhea 28546, 28547; KEGG R00307; MetaNetX MNXR105254

20. N-acetylmannosamine 6-phosphate epimerase (AMANAPEr), EC 5.1.3.9
   N-Acetyl-D-mannosamine 6-phosphate <=> N-Acetyl-D-glucosamine 6-phosphate  (cytosol)
   Rhea 25257, 25258; KEGG R02087; MetaNetX MNXR95804

21. N-Acetylneuraminate lyase (ACNML), EC 4.1.3.3
   N-Acetylneuraminate => N-Acetyl-D-mannosamine + Pyruvate  (cytosol)
   Genes: k141_75_11
   Rhea 23296, 23297; KEGG R01811; MetaNetX MNXR95296

22. N-acetyl-D-mannosamine kinase (AMANK), EC 2.7.1.60
   N-Acetyl-D-mannosamine + ATP => N-Acetyl-D-mannosamine 6-phosphate + ADP + H+  (cytosol)
   Genes: k141_81_27 or k141_87_42
   Rhea 25253, 25254; KEGG R02705; MetaNetX MNXR95805

23. Adenosine hydrolase (ADNUC), EC 3.2.2.1, 3.2.2.7, 3.2.2.8
   Adenosine + H2O => Adenine + D-Ribose  (cytosol)
   Genes: k141_57_14 or k141_59_28
   Rhea 18669, 18670; KEGG R01245; MetaNetX MNXR95459

24. Ribokinase (RBK), EC 2.7.1.15
   ATP + D-Ribose => ADP + H+ + Alpha-D-Ribose 5-phosphate  (cytosol)
   Genes: k141_29_7 or k141_57_17 or k141_57_7
   MetaNetX MNXR103431

25. Phosphopentomutase (PPM), EC 5.4.2.2, 5.4.2.7
   Alpha-D-Ribose 1-phosphate <=> Alpha-D-Ribose 5-phosphate  (cytosol)
   Genes: k141_0_7 or k141_75_5
   MetaNetX MNXR103115

26. Ribose 5-phosphate phosphatase (R5PP)
   H2O + Alpha-D-Ribose 5-phosphate => Phosphate + D-Ribose  (cytosol)
   Genes: k141_74_47
   MetaNetX MNXR103410

27. Alcohol dehydrogenase (methanol) (ALCD1), EC 1.1.1.244
   Methanol + Nicotinamide adenine dinucleotide <=> Formaldehyde + H+ + Nicotinamide adenine dinucleotide - reduced  (cytosol)
   Genes: k141_83_28 or k141_87_25
   Rhea 19401, 19402; KEGG R00605; MetaNetX MNXR95708

28. Alcohol dehydrogenase (butanol) (ALCD4), EC 1.1.1.-
   Butanol + Nicotinamide adenine dinucleotide <=> Butanal + H+ + Nicotinamide adenine dinucleotide - reduced  (cytosol)
   Genes: k141_83_24 or k141_87_25
   Rhea 33199, 33200; KEGG R03544; MetaNetX MNXR95728

29. Aldehyde dehydrogenase (butanal, NAD) (ALDD4)
   Butanal + H2O + Nicotinamide adenine dinucleotide => Butyrate (n-C4:0) + 2 H+ + Nicotinamide adenine dinucleotide - reduced  (cytosol)
   Genes: k141_5_41
   MetaNetX MNXR95755

30. Aldehyde dehydrogenase (phenylacetaldehyde, NAD) (ALDD19xr), EC 1.2.1.39, 1.2.1.5
   H2O + Nicotinamide adenine dinucleotide + Phenylacetaldehyde <=> 2 H+ + Nicotinamide adenine dinucleotide - reduced + Phenylacetic acid  (cytosol)
   Genes: k141_5_41
   Rhea 21392, 21393; KEGG R02536; MetaNetX MNXR95743

31. Aldehyde dehydrogenase (propanal, NADP) (ALDD3y)
   H2O + Nicotinamide adenine dinucleotide phosphate + Propanal => 2 H+ + Nicotinamide adenine dinucleotide phosphate - reduced + Propionate (n-C3:0)  (cytosol)
   Genes: k141_57_16
   MetaNetX MNXR95754

32. Propionate kinase (PPAKr), EC 2.7.2.15
   ADP + Propanoyl phosphate <=> ATP + Propionate (n-C3:0)  (cytosol)
   Genes: k141_35_68
   MetaNetX MNXR95897

33. L-arabinose isomerase (ARAI), EC 5.3.1.4, 5.3.1.5
   L-Arabinose <=> L-Ribulose  (cytosol)
   Genes: k141_75_88
   MetaNetX MNXR95922

34. L-ribulokinase (L-ribulose) (RBK_L1), EC 2.7.1.16
   ATP + L-Ribulose => ADP + H+ + L-Ribulose 5-phosphate  (cytosol)
   Genes: k141_48_39 or k141_75_90
   Rhea 22072, 22073; KEGG R02439; MetaNetX MNXR103433

35. L-ribulose-phosphate 4-epimerase (RBP4E), EC 5.1.3.4
   L-Ribulose 5-phosphate <=> D-Xylulose 5-phosphate  (cytosol)
   Genes: k141_67_48 or k141_75_89
   Rhea 22368, 22369; KEGG R05850; MetaNetX MNXR103434

36. L-ascorbate 6-phosphate lactonase (ASCBPL), EC 3.1.1.-
   L-ascorbate-6-phosphate + H2O => 3-keto-L-gulonate-6-phosphate + H+  (cytosol)
   Rhea 28803, 28804; KEGG R07677; MetaNetX MNXR138067

37. 3-keto-L-gulonate 6-phosphate decarboxylase (KG6PDC), EC 4.1.1.85
   3-keto-L-gulonate-6-phosphate + H+ => CO2 + L-Xylulose 5-phosphate  (cytosol)
   Rhea 14353, 14354; KEGG R07125; MetaNetX MNXR100935

38. L-xylulose 5-phosphate 3-epimerase (X5PL3E), EC 5.-.-.-, 5.1.3.22
   L-Xylulose 5-phosphate => L-Ribulose 5-phosphate  (cytosol)
   Rhea 18497, 18498; KEGG R03244; MetaNetX MNXR105224

39. 6-phospho-beta-glucosidase (BGLA1)
   6-Phospho-beta-D-glucosyl-(1,4)-D-glucose + H2O => D-Glucose 6-phosphate + D-Glucose  (cytosol)
   MetaNetX MNXR96242

40. Phosphoglucomutase (PGMT), EC 5.4.2.2, 5.4.2.5, 5.4.2.8
   D-Glucose 1-phosphate <=> D-Glucose 6-phosphate  (cytosol)
   Genes: k141_0_7 or k141_75_5
   KEGG R08639; MetaNetX MNXR102548

41. 3,5-cyclic-nucleotide phosphodiesterase (CDGUNPD)
   Cyclic diguanosine monophosphate + H2O => 5-Phosphoguanylyl(3->5)guanosine + H+  (cytosol)
   Genes: k141_43_15
   MetaNetX MNXR96524

42. Cytidine hydrolase (CYTDH), EC 3.2.2.3, 3.2.2.8
   Cytidine + H2O => Cytosine + D-Ribose  (cytosol)
   Genes: k141_57_14
   Rhea 27958, 27959; KEGG R02137; MetaNetX MNXR97040

43. Diacetylchitobiose-6-phosphate hydrolase (DC6PH)
   Diacetylchitobiose-6-phosphate + H2O => N-Acetyl-D-glucosamine 6-phosphate + N-Acetyl-D-glucosamine  (cytosol)
   MetaNetX MNXR96671

44. 2,5-diketo-D-gluconate reductase (DKGLCNR1)
   2,5-diketo-D-gluconate + H+ + Nicotinamide adenine dinucleotide phosphate - reduced => 2-Dehydro-L-gulonate + Nicotinamide adenine dinucleotide phosphate  (cytosol)
   Genes: k141_48_40 or k141_75_73
   MetaNetX MNXR97489

45. 2-dehydro-L-gulonate reductase (NADH) (2DGULRx)
   2-Dehydro-L-gulonate + H+ + Nicotinamide adenine dinucleotide - reduced => L-Idonate + Nicotinamide adenine dinucleotide  (cytosol)
   Genes: k141_55_2
   MetaNetX MNXR94787

46. 2-dehydro-L-gulonate reductase (NADPH) (2DGULRy)
   2-Dehydro-L-gulonate + H+ + Nicotinamide adenine dinucleotide phosphate - reduced => L-Idonate + Nicotinamide adenine dinucleotide phosphate  (cytosol)
   Genes: k141_55_2
   MetaNetX MNXR94788

47. 2,5-diketo-D-gluconate reductase (NADH) (DKGLCNR2x)
   2,5-diketo-D-gluconate + H+ + Nicotinamide adenine dinucleotide - reduced => 5-Dehydro-D-gluconate + Nicotinamide adenine dinucleotide  (cytosol)
   Genes: k141_55_2
   Rhea 30103, 30104; MetaNetX MNXR97490

48. 2,5-diketo-D-gluconate reductase (NADPH) (DKGLCNR2y), EC 1.1.1.215
   2,5-diketo-D-gluconate + H+ + Nicotinamide adenine dinucleotide phosphate - reduced => 5-Dehydro-D-gluconate + Nicotinamide adenine dinucleotide phosphate  (cytosol)
   Genes: k141_55_2
   Rhea 27634, 27635; KEGG R08879; MetaNetX MNXR97491

49. Deoxyribokinase (DRBK), EC 2.7.1.15
   ATP + Deoxyribose => 2-Deoxy-D-ribose 5-phosphate + ADP + H+  (cytosol)
   Genes: k141_29_7 or k141_57_17 or k141_57_7
   KEGG R02750; MetaNetX MNXR97781

50. Deoxyribose-phosphate aldolase (DRPA), EC 4.1.2.4
   2-Deoxy-D-ribose 5-phosphate => Acetaldehyde + Glyceraldehyde 3-phosphate  (cytosol)
   Rhea 12821, 12822; KEGG R01066; MetaNetX MNXR97787

51. Aldehyde dehydrogenase (acetaldehyde, NAD) (ALDD2x), EC 1.2.1.3, 1.2.1.5
   Acetaldehyde + H2O + Nicotinamide adenine dinucleotide => Acetate + 2 H+ + Nicotinamide adenine dinucleotide - reduced  (cytosol)
   Genes: k141_5_41
   Rhea 25294, 25295; KEGG R00710; MetaNetX MNXR95749

52. Aldehyde dehydrogenase (acetaldehyde, NADP) (ALDD2y), EC 1.2.1.-, 1.2.1.4, 1.2.1.5
   Acetaldehyde + H2O + Nicotinamide adenine dinucleotide phosphate => Acetate + 2 H+ + Nicotinamide adenine dinucleotide phosphate - reduced  (cytosol)
   Genes: k141_57_16 or k141_5_41
   Rhea 25298, 25299; KEGG R00711; MetaNetX MNXR95750

53. Glyceraldehyde-3-phosphate phosphatase (GAPP)
   Glyceraldehyde 3-phosphate + H2O => D-Glyceraldehyde + Phosphate  (cytosol)
   Genes: k141_74_47

54. Alcohol dehydrogenase (glycerol) (ALCD19), EC 1.1.1.21, 1.1.1.72
   D-Glyceraldehyde + H+ + Nicotinamide adenine dinucleotide - reduced <=> Glycerol + Nicotinamide adenine dinucleotide  (cytosol)
   Genes: k141_57_16 or k141_5_5 or k141_83_24 or k141_83_28 or k141_87_25
   Rhea 30027, 30028; KEGG R01036; MetaNetX MNXR95709

55. Glycerol dehydrogenase (GLYCDx), EC 1.1.1.6
   Glycerol + Nicotinamide adenine dinucleotide => Dihydroxyacetone + H+ + Nicotinamide adenine dinucleotide - reduced  (cytosol)
   Genes: k141_57_16
   Rhea 13769, 13770; KEGG R01034; MetaNetX MNXR100326

56. Dihydroxyacetone phosphotransferase (DHAPT), EC 2.7.1.121
   Dihydroxyacetone + Phosphoenolpyruvate => Dihydroxyacetone phosphate + Pyruvate  (cytosol)
   Genes: k141_18_2 or (k141_18_1 and k141_18_2)
   Rhea 18381, 18382; KEGG R01012; MetaNetX MNXR97364

57. Alkaline phosphatase (ALKP), EC 3.1.3.1, 3.1.3.2
   Dihydroxyacetone phosphate + H2O => Dihydroxyacetone + Phosphate  (cytosol)
   Genes: k141_43_40
   Rhea 51728, 51729; KEGG R01010; MetaNetX MNXR95764

58. L-fuculose 1-phosphate aldolase (FCLPA), EC 4.1.2.17
   L-Fuculose 1-phosphate <=> Dihydroxyacetone phosphate + L-Lactaldehyde  (cytosol)
   Genes: k141_75_89
   Rhea 12933, 12934; KEGG R02262; MetaNetX MNXR99470

59. Glycerol-3-phosphate dehydrogenase (NADP) (G3PD2), EC 1.1.1.94
   Glycerol 3-phosphate + Nicotinamide adenine dinucleotide phosphate <=> Dihydroxyacetone phosphate + H+ + Nicotinamide adenine dinucleotide phosphate - reduced  (cytosol)
   Genes: k141_59_73
   Rhea 11096, 11097; KEGG R00844; MetaNetX MNXR99877

60. Lactaldehyde dehydrogenase (LCADi), EC 1.2.1.22
   H2O + L-Lactaldehyde + Nicotinamide adenine dinucleotide => 2 H+ + L-Lactate + Nicotinamide adenine dinucleotide - reduced  (cytosol)
   Genes: k141_5_41
   Rhea 14277, 14278; KEGG R01446; MetaNetX MNXR101018

61. Glycerol kinase (GLYK), EC 2.7.1.30
   ATP + Glycerol => ADP + Glycerol 3-phosphate + H+  (cytosol)
   Genes: k141_48_39
   Rhea 21644, 21645; KEGG R00847; MetaNetX MNXR100348

62. D-fructose 1-phosphate phosphatase (F1PP)
   D-Fructose 1-phosphate + H2O => D-Fructose + Phosphate  (cytosol)
   Genes: k141_74_47

63. Beta-fructofuranosidase (FFSD), EC 3.2.1.26
   H2O + Sucrose 6-phosphate => D-Fructose + D-Glucose 6-phosphate  (cytosol)
   Genes: k141_19_62
   KEGG R03921; MetaNetX MNXR99590

64. A-galactosidase (melibiose) (GALS3), EC 3.2.1.22
   H2O + Melibiose => D-Galactose + D-Glucose  (cytosol)
   Genes: k141_17_51 or k141_19_14
   MetaNetX MNXR138470

65. Galactokinase (GALKr), EC 2.7.1.6
   ATP + D-Galactose <=> ADP + Alpha-D-Galactose 1-phosphate + H+  (cytosol)
   Genes: k141_75_31
   Rhea 13553, 13554; KEGG R01092; MetaNetX MNXR99985

66. UDPglucose--hexose-1-phosphate uridylyltransferase (UGLT), EC 2.7.7.12
   Alpha-D-Galactose 1-phosphate + UDPglucose <=> D-Glucose 1-phosphate + UDPgalactose  (cytosol)
   Genes: k141_75_32
   Rhea 13989, 13990; KEGG R00955; MetaNetX MNXR143436

67. Maltodextrin phosphorylase (maltopentaose) (MLTP1), EC 2.4.1.1
   Maltopentaose + Phosphate <=> D-Glucose 1-phosphate + Maltotetraose  (cytosol)
   Genes: k141_17_40
   Rhea 29647, 29648; MetaNetX MNXR101632

68. Maltodextrin phosphorylase (maltohexaose) (MLTP2), EC 2.4.1.1
   Maltohexaose + Phosphate <=> D-Glucose 1-phosphate + Maltopentaose  (cytosol)
   Genes: k141_17_40
   Rhea 29683, 29684; MetaNetX MNXR101633

69. Maltodextrin phosphorylase (maltoheptaose) (MLTP3), EC 2.4.1.1
   Maltoheptaose + Phosphate <=> D-Glucose 1-phosphate + Maltohexaose  (cytosol)
   Genes: k141_17_40
   MetaNetX MNXR101634

70. Amylomaltase (maltohexaose) (AMALT4), EC 2.4.1.25
   Maltose + Maltohexaose => D-Glucose + Maltoheptaose  (cytosol)
   Genes: k141_83_36 or k141_86_25
   MetaNetX MNXR95803

71. Maltodextrin glucosidase (maltoheptaose) (MLTG5), EC 3.2.1.20
   H2O + Maltoheptaose => D-Glucose + Maltohexaose  (cytosol)
   Genes: k141_19_14 or k141_4_3 or k141_60_8
   MetaNetX MNXR101623

72. Maltodextrin glucosidase (maltohexaose) (MLTG4), EC 3.2.1.20
   H2O + Maltohexaose => D-Glucose + Maltopentaose  (cytosol)
   Genes: k141_19_14 or k141_4_3 or k141_60_8
   MetaNetX MNXR101622

73. Amylomaltase (maltopentaose) (AMALT3), EC 2.4.1.25
   Maltose + Maltopentaose => D-Glucose + Maltohexaose  (cytosol)
   Genes: k141_83_36 or k141_86_25
   MetaNetX MNXR95802

74. Maltodextrin glucosidase (maltopentaose) (MLTG3), EC 3.2.1.20, 3.2.1.74
   H2O + Maltopentaose => D-Glucose + Maltotetraose  (cytosol)
   Genes: k141_19_14 or k141_4_3 or k141_60_8
   MetaNetX MNXR101621

75. Amylomaltase (maltotetraose) (AMALT2), EC 2.4.1.25
   Maltose + Maltotetraose => D-Glucose + Maltopentaose  (cytosol)
   Genes: k141_83_36 or k141_86_25
   MetaNetX MNXR95801

76. Maltodextrin glucosidase (maltotetraose) (MLTG2)
   H2O + Maltotetraose => D-Glucose + Maltotriose  (cytosol)
   Genes: k141_19_14 or k141_4_3 or k141_60_8
   MetaNetX MNXR101620

77. Amylomaltase (maltotriose) (AMALT1), EC 2.4.1.25
   Maltose + Maltotriose => D-Glucose + Maltotetraose  (cytosol)
   Genes: k141_83_36 or k141_86_25
   MetaNetX MNXR95800

78. Maltodextrin glucosidase (maltotriose) (MLTG1), EC 3.2.1.20
   H2O + Maltotriose => D-Glucose + Maltose  (cytosol)
   Genes: k141_19_14 or k141_4_3 or k141_60_8
   MetaNetX MNXR101619

79. Maltose trehalose isomerase (MTI), EC 5.4.99.16
   Trehalose <=> Maltose  (cytosol)
   Genes: k141_4_3 or k141_4_5 or k141_86_23
   Rhea 15145, 15146; KEGG R01557, R06218; MetaNetX MNXR101757

80. UDPglucose 4-epimerase (UDPG4E), EC 5.1.3.2
   UDPglucose <=> UDPgalactose  (cytosol)
   Genes: k141_63_8 or k141_87_23
   Rhea 22168, 22169; KEGG R00291; MetaNetX MNXR143428

81. Galactitol-1-phosphate dehydrogenase (GLTPD), EC 1.1.1.251
   Galactitol 1-phosphate + Nicotinamide adenine dinucleotide <=> H+ + Nicotinamide adenine dinucleotide - reduced + D-Tagatose 6-phosphate  (cytosol)
   Genes: k141_5_5 or k141_83_32
   KEGG R05571; MetaNetX MNXR100275

82. 3-hydroxyadipyl-CoA dehydrogenase (NAD+) (HADPCOADH3), EC 1.1.1.157, 1.1.1.35
   (3S)-3-Hydroxyadipyl-CoA + Nicotinamide adenine dinucleotide <=> H+ + Nicotinamide adenine dinucleotide - reduced + 3-Oxoadipyl-CoA  (cytosol)
   Genes: k141_19_15
   Rhea 34851, 34852; KEGG R06941; MetaNetX MNXR100555

83. Hydroxypyruvate reductase (NADH) (HPYRRx), EC 1.1.1.26, 1.1.1.29, 1.1.1.81
   H+ + Hydroxypyruvate + Nicotinamide adenine dinucleotide - reduced => (R)-Glycerate + Nicotinamide adenine dinucleotide  (cytosol)
   Genes: k141_48_19 or k141_48_24 or k141_55_2 or k141_83_39
   Rhea 17905, 17906; KEGG R01388; MetaNetX MNXR100325

84. Hydroxypyruvate reductase (NADPH) (HPYRRy), EC 1.1.1.79, 1.1.1.81
   H+ + Hydroxypyruvate + Nicotinamide adenine dinucleotide phosphate - reduced => (R)-Glycerate + Nicotinamide adenine dinucleotide phosphate  (cytosol)
   Genes: k141_48_19 or k141_55_2
   Rhea 18657, 18658; KEGG R01392; MetaNetX MNXR100336

85. Acetyl-CoA:hexanoate-CoA transferase (HXCT), EC 2.8.3.8
   Acetyl-CoA + Hexanoate (n-C6:0) => Acetate + Hexanoyl-CoA (n-C6:0CoA)  (cytosol)
   MetaNetX MNXR100751

86. B-galactosidase (LACZ), EC 3.2.1.108, 3.2.1.23
   H2O + Lactose => D-Galactose + D-Glucose  (cytosol)
   Genes: k141_35_63 or k141_57_3 or k141_80_14
   Rhea 10076, 10077; KEGG R01100, R06114; MetaNetX MNXR101000

87. B-galactosidase (LACZpp), EC 3.2.1.108, 3.2.1.23
   H2O + Lactose => D-Galactose + D-Glucose  (periplasm)
   Genes: k141_23_4 or k141_72_1
   Rhea 10076, 10077; KEGG R01100, R06114; MetaNetX MNXR101000

88. Malate decarboxylating oxidoreductase (decarboxylating) (MALDDH), EC 1.1.1.83
   D-Malate + Nicotinamide adenine dinucleotide => CO2 + Nicotinamide adenine dinucleotide - reduced + Pyruvate  (cytosol)
   Genes: k141_75_39
   Rhea 18365, 18366; KEGG R00215; MetaNetX MNXR101339

89. 3-Methylbutanoyl-CoA:(acceptor) 2,3-oxidoreductase (MBCOAi), EC 1.3.8.4, 1.3.8.7, 1.3.99.10
   Flavin adenine dinucleotide oxidized + Isovaleryl-CoA <=> 3-Methylbut-2-enoyl-CoA + Flavin adenine dinucleotide reduced  (cytosol)
   Rhea 12276, 12277; KEGG R04095; MetaNetX MNXR95318

90. 2-methylcitrate dehydratase (MCITD), EC 4.2.1.79
   2-Methylcitrate => Cis-2-Methylaconitate + H2O  (cytosol)
   Rhea 17725, 17726; KEGG R04424; MetaNetX MNXR101413

91. 2-methylisocitrate dehydratase (MICITDr), EC 4.2.1.99
   Cis-2-Methylaconitate + H2O <=> Methylisocitrate  (cytosol)
   Genes: k141_71_72
   Rhea 17941, 17942; KEGG R04425; MetaNetX MNXR101580

92. Methylmalonyl-CoA decarboxylase (MMCD), EC 4.1.1.41, 4.1.1.9
   H+ + (S)-Methylmalonyl-CoA => CO2 + Propanoyl-CoA  (cytosol)
   Genes: k141_69_2
   Rhea 21396, 21397; KEGG R00923; MetaNetX MNXR101656

93. Phosphate acetyltransferase (PTA2), EC 2.3.1.222, 2.3.1.8
   Phosphate + Propanoyl-CoA => Coenzyme A + Propanoyl phosphate  (cytosol)
   Genes: k141_35_69
   Rhea 28046, 28047; KEGG R00921; MetaNetX MNXR102416

94. 2-Oxobutanoate formate lyase (OBTFL), EC 2.3.1.54
   2-Oxobutanoate + Coenzyme A => Formate + Propanoyl-CoA  (cytosol)
   Genes: k141_35_97 or (k141_35_97 and k141_35_98)
   Rhea 28054, 28055; KEGG R06987; MetaNetX MNXR102135

95. Phosphoglycolate phosphatase (PGLYCP), EC 3.1.3.18
   2-Phosphoglycolate + H2O => Glycolate + Phosphate  (cytosol)
   Genes: k141_57_15 or k141_86_40
   Rhea 14369, 14370; KEGG R01334; MetaNetX MNXR102543

96. Phosphomannomutase (PMANM), EC 5.4.2.8
   D-Mannose 1-phosphate <=> D-Mannose 6-phosphate  (cytosol)
   Genes: k141_0_7 or k141_60_53 or k141_75_5
   Rhea 11140, 11141; KEGG R01818; MetaNetX MNXR101729

97. Mannose 6-phosphate phosphatase (MN6PP)
   H2O + D-Mannose 6-phosphate => D-Mannose + Phosphate  (cytosol)
   Genes: k141_74_47
   Rhea 28554, 28555; MetaNetX MNXR101671

98. Hexokinase (D-mannose:ATP) (HEX4), EC 2.7.1.1, 2.7.1.7
   ATP + D-Mannose => ADP + H+ + D-Mannose 6-phosphate  (cytosol)
   Genes: k141_71_18 or k141_87_42
   Rhea 11028, 11029; KEGG R01326; MetaNetX MNXR95795

99. Propane-1,2-diol:NADP+ 1-oxidoreductase (PPDOy), EC 1.1.1
   H+ + D-Lactaldehyde + Nicotinamide adenine dinucleotide phosphate - reduced => (R)-Propane-1,2-diol + Nicotinamide adenine dinucleotide phosphate  (cytosol)
   Genes: k141_48_40
   MetaNetX MNXR103108

100. Ribulose-5-Phosphate Phosphatase (RU5PP)
   H2O + D-Ribulose 5-phosphate => Phosphate + D-Ribulose  (cytosol)
   Genes: k141_74_47

101. Sucrose hydrolyzing enzyme (SUCR), EC 2.4.1.10, 2.4.1.4, 2.4.1.9, 3.2.1.10, 3.2.1.20, 3.2.1.26, 3.2.1.48
   H2O + Sucrose => D-Fructose + D-Glucose  (cytosol)
   Genes: k141_19_62 or k141_4_3
   KEGG R00801, R06087; MetaNetX MNXR104638

102. Trehalose-6-phosphate hydrolase (TRE6PH), EC 3.2.1.122, 3.2.1.93
   H2O + Alpha,alpha'-Trehalose 6-phosphate => D-Glucose 6-phosphate + D-Glucose  (cytosol)
   Genes: k141_4_3
   Rhea 23008, 23009; KEGG R00837, R06113; MetaNetX MNXR104925

103. Uridine hydrolase (URIH), EC 3.2.2.3
   H2O + Uridine => D-Ribose + Uracil  (cytosol)
   Genes: k141_57_14
   Rhea 15577, 15578; KEGG R01080; MetaNetX MNXR105161

104. Xylose isomerase (XYLI1), EC 5.3.1.5
   D-Xylose <=> D-Xylulose  (cytosol)
   Genes: k141_81_33
   Rhea 22816, 22817; KEGG R01432; MetaNetX MNXR105253

105. Xylulokinase (XYLK), EC 2.7.1.17
   ATP + D-Xylulose => ADP + H+ + D-Xylulose 5-phosphate  (cytosol)
   Genes: k141_48_39 or k141_75_90 or k141_81_28
   Rhea 10964, 10965; KEGG R01639; MetaNetX MNXR105255

106. Gamma-glutamyl-gamma aminobutyric acid dehydrogenase (GGGABADr), EC 1.2.1.-
   Gamma-glutamyl-gamma-butyraldehyde + H2O + Nicotinamide adenine dinucleotide phosphate <=> Gamma-glutamyl-gamma aminobutyric acid + 2 H+ + Nicotinamide adenine dinucleotide phosphate - reduced  (cytosol)
   Rhea 28410, 28411; KEGG R07418; MetaNetX MNXR100113

107. Gamma-glutamyl-gamma-aminobutyric acid hydrolase (GGGABAH), EC 3.5.1.94
   Gamma-glutamyl-gamma aminobutyric acid + H2O => 4-Aminobutanoate + L-Glutamate  (cytosol)
   Genes: k141_75_87
   Rhea 19737, 19738; KEGG R07419; MetaNetX MNXR100114

108. Gamma glutamyl putrescine synthase (GGPTRCS), EC 6.3.1.11
   ATP + L-Glutamate + Putrescine => ADP + Gamma-glutamyl-putrescine + H+ + Phosphate  (cytosol)
   Genes: k141_48_30
   MetaNetX MNXR100132

109. Gamma glutamyl putrescine oxidase (GGPTRCO)
   Gamma-glutamyl-putrescine + H2O + O2 => Gamma-glutamyl-gamma-butyraldehyde + Hydrogen peroxide + Ammonium  (cytosol)
   MetaNetX MNXR100131

Genes: k141_18_3, k141_57_16, k141_75_11, k141_55_2, k141_42_6, k141_57_14, k141_59_28, k141_71_21, k141_83_28, k141_87_25, k141_5_5, k141_83_24, k141_5_41, k141_43_40, k141_83_36, k141_86_25, k141_81_27, k141_87_42, k141_75_88, k141_43_15, k141_18_2, k141_18_1, k141_48_40, k141_75_73, k141_29_7, k141_57_17, k141_57_7, k141_74_47, k141_75_89, k141_19_62, k141_59_73, k141_71_20, k141_75_31, k141_17_51, k141_19_14, k141_75_87, k141_48_30, k141_83_32, k141_48_39, k141_26_6, k141_75_90, k141_86_40, k141_19_15, k141_71_18, k141_57_13, k141_71_16, k141_87_44, k141_48_19, k141_48_24, k141_83_39, k141_35_63, k141_57_3, k141_80_14, k141_23_4, k141_72_1, k141_75_39, k141_24_2, k141_60_53, k141_71_72, k141_4_3, k141_60_8, k141_17_40, k141_69_2, k141_4_5, k141_86_23, k141_35_97, k141_35_98, k141_57_15, k141_0_7, k141_75_5, k141_35_68, k141_35_69, k141_67_48, k141_63_8, k141_87_23, k141_75_32, k141_81_33, k141_81_28